Propanoate metabolism in Prevotella denticola F0289
Subsystem of 767031.3 (emmamglass/PATHGENN), a genome-scale metabolic model of Prevotella denticola F0289. It holds 6 reactions and 6 genes.
The model file names no subsystems; reactions are grouped by the subsystem or pathway that their identifiers have in BiGG, VMH, KEGG or MetaCyc, so a group may be only a fragment of its pathway.
The model names genes by KEGG entries, such as pdn:HMPREF9137_0319. These are probably homologs, not this organism's own genes.

- Propionate + ATP <-> Propionyl phosphate + ADP in the cytosol. ATP:propanoate phosphotransferase (EC 2.7.2.1, 2.7.2.15), encoded by pdn:HMPREF9137_0319.
- Phosphate + Propionyl-CoA <-> CoA + Propionyl phosphate in the cytosol. PTAALT-RXN (EC 2.3.1.-, 2.3.1.222, 2.3.1.8), encoded by pdn:HMPREF9137_0318.
- CoA + 2-Oxobutyrate + 2 Oxidizedferredoxin <-> CO2 + H+ + Propionyl-CoA + 2 Reducedferredoxin in the cytosol. 2-oxobutanoate:ferredoxin 2-oxidoreductase (CoA-propanoylating) (EC 1.2.7.1, 1.2.7.2), encoded by ccoh:SAMEA4530647_2228.
- CoA + Propionyladenylate <-> AMP + H+ + Propionyl-CoA in the cytosol. Propionyladenylate:Coa Propionyltransferase (EC 6.2.1.1, 6.2.1.17), encoded by rch:RUM_09930 or pdn:HMPREF9137_0471.
- CoA + 2-Oxobutyrate <-> Formate + Propionyl-CoA in the cytosol. 2-Oxobutanoate formate lyase (EC 2.3.1.-, 2.3.1.54), encoded by pdn:HMPREF9137_1860.
- ATP + Propionate -> Propionyladenylate + PPi in the cytosol. ATP:propanoate adenyltransferase (EC 6.2.1.1, 6.2.1.17), encoded by rch:RUM_09930 or pdn:HMPREF9137_0471.

Genes: pdn:HMPREF9137_0319, pdn:HMPREF9137_0318, ccoh:SAMEA4530647_2228, rch:RUM_09930, pdn:HMPREF9137_0471, pdn:HMPREF9137_1860